AGORA2 Helicobacter pylori Hp H 1: Lipopolysaccharide biosynthesis
Organism: Helicobacter pylori Hp H 1
31 reactions and 21 genes.
Reactions are grouped by the subsystem they have in other AGORA2 strains.

1. 3-deoxy-D-manno-octulosonic-acid 8-phosphate synthease, reversible (KDOPSr), EC 2.5.1.55
   D-Arabinose 5-phosphate + H2O + Phosphoenolpyruvate ⇌ 3-Deoxy-D-manno-octulosonate 8-phosphate + phosphate  (cytoplasm)
   Genes: HPHPH1_RS10350

2. 3-deoxy-manno-octulosonate-8-phosphatase (KDOPP), EC 3.1.3.45
   H2O + 3-Deoxy-D-manno-octulosonate 8-phosphate → 3-Deoxy-D-manno-2-octulosonate + phosphate  (cytoplasm)
   Genes: WP_000593713.1 or HPHPH1_RS10250

3. 3-deoxy-manno-octulosonate cytidylyltransferase (KDOCT2), EC 2.7.7.38
   CTP + 3-Deoxy-D-manno-2-octulosonate → CMP-3-deoxy-D-manno-octulosonate + Diphosphate  (cytoplasm)
   Genes: WP_001922863.1 or HPHPH1_RS03855 or WP_000656944.1 or HPHPH1_RS03775

4. 3-deoxy-D-manno-octulosonic acid transferase (CDOSKT), EC 2.4.99.13
   CMP-3-deoxy-D-manno-octulosonate + KDO-lipid IV(A) ⇌ CMP + H+ + KDO(2)-lipid IV(A)  (cytoplasm)

5. Endotoxin Synthesis (lauroyl transferase) (EDTXS1), EC 2.3.1.-
   Dodecanoyl-ACP (n-C12:0ACP) + KDO(2)-lipid IV(A) → acyl carrier protein + KDO(2)-lipid IV(A) with laurate  (cytoplasm)
   Genes: HPHPH1_RS04110

6. Endotoxin Synthesis (myristoyl transferase) (EDTXS2), EC 2.3.1.-
   KDO(2)-lipid IV(A) with laurate + Myristoyl-ACP (n-C14:0ACP) → acyl carrier protein + KDO(2)-lipid (A)  (cytoplasm)

7. heptosyltransferase I (LPS core synthesis) (HEPT1), EC 2.4.1.-
   ADP-L-glycero-D-manno-heptose + KDO(2)-lipid (A) → ADP + H+ + heptosyl-kdo2-lipidA  (cytoplasm)
   Genes: HPHPH1_RS04105 or WP_001922913.1

8. heptosyltransferase II (LPS core synthesis) (HEPT2), EC 2.4.1.-
   ADP-L-glycero-D-manno-heptose + heptosyl-kdo2-lipidA → ADP + H+ + heptosyl-heptosyl-kdo2-lipidA  (cytoplasm)
   Genes: HPHPH1_RS08215 or HPHPH1_RS08710

9. LPS heptose kinase I (LPS core synthesis) (HEPK1), EC 2.7.1.166
   ATP + heptosyl-heptosyl-kdo2-lipidA → ADP + H+ + phospho-heptosyl-heptosyl-kdo2-lipidA  (cytoplasm)

10. heptosyltransferase III (LPS core synthesis) (HEPT3), EC 2.4.1.-
   ADP-L-glycero-D-manno-heptose + phospho-heptosyl-heptosyl-kdo2-lipidA → ADP + H+ + heptosyl-phospho-heptosyl-heptosyl-kdo2-lipidA  (cytoplasm)

11. LPS heptose kinase II (LPS core synthesis) (HEPK2), EC 2.7.1.167
   ATP + heptosyl-phospho-heptosyl-heptosyl-kdo2-lipidA → ADP + H+ + phospho-heptosyl-phospho-heptosyl-heptosyl-kdo2-lipidA  (cytoplasm)

12. 3-deoxy-D-manno-octulosonic acid transferase III (LPS core biosynthesis) (MOAT3C), EC 2.4.99.12
   CMP-3-deoxy-D-manno-octulosonate + phospho-heptosyl-phospho-heptosyl-heptosyl-kdo2-lipidA → CMP + H+ + kdo-phospho-heptosyl-phospho-heptosyl-heptosyl-kdo2-lipidA  (cytoplasm)

13. rhamnosyltransferase I (LPS core biosynthesis) (RHAT1), EC 2.4.1.-
   dTDP-L-rhamnose + kdo-phospho-heptosyl-phospho-heptosyl-heptosyl-kdo2-lipidA → dTDP + H+ + inner core oligosaccharide lipid A (E coli)  (cytoplasm)

14. glucosyltransferase I (LPS core synthesis) (GLCTR1), EC 2.4.1.-
   inner core oligosaccharide lipid A (E coli) + UDPglucose → glucosyl-inner core oligosaccharide lipid A + H+ + UDP  (cytoplasm)

15. galactosyltransferase I (LPS core synthesis) (GALT1), EC 2.4.1.-
   glucosyl-inner core oligosaccharide lipid A + UDPglucose → galactosyl-glucosyl-inner core oligosaccharide lipid A + H+ + UDP  (cytoplasm)

16. glucosyltransferase II (LPS core synthesis) (GLCTR2), EC 2.4.1.-
   galactosyl-glucosyl-inner core oligosaccharide lipid A + UDPglucose → glucosyl-galactosyl-glucosyl-inner core oligosaccharide lipid A + H+ + UDP  (cytoplasm)

17. glucosyltransferase III (LPS core synthesis) (GLCTR3), EC 2.4.1.-
   glucosyl-galactosyl-glucosyl-inner core oligosaccharide lipid A + UDPglucose → glucosyl-glucosyl-galactosyl-glucosyl-inner core oligosaccharide lipid A + H+ + UDP  (cytoplasm)

18. heptosyltransferase IV (LPS core synthesis) (HEPT4), EC 2.4.1.56
   ADP-L-glycero-D-manno-heptose + glucosyl-glucosyl-galactosyl-glucosyl-inner core oligosaccharide lipid A → ADP + core oligosaccharide lipid A + H+  (cytoplasm)

19. 3-deoxy-D-manno-octulosonic acid transferase (MOAT), EC 2.4.99.12
   CMP-3-deoxy-D-manno-octulosonate + 2,3,23-Tetrakis(beta-hydroxymyristoyl)-D-glucosaminyl-1,6-beta-D-glucosamine 1,4-bisphosphate → CMP + H+ + KDO-lipid IV(A)  (cytoplasm)

20. 3-Deoxy-D-manno-octulosonate synthase (KDOS), EC 4.1.2.23
   D-Arabinose + Pyruvate → 3-Deoxy-D-manno-2-octulosonate  (cytoplasm)

21. sedoheptulose 7-phosphate isomerase (reversible) (S7PIr), EC 5.3.1.-
   Sedoheptulose 7-phosphate ⇌ D-Glycero-D-manno-heptose 7-phosphate  (cytoplasm)

22. D-glycero-D-manno-heptose 7-phosphate kinase (GMHEPK), EC 2.7.1.167, 2.7.7.70
   ATP + D-Glycero-D-manno-heptose 7-phosphate → ADP + D-Glycero-D-manno-heptose 1,7-bisphosphate + H+  (cytoplasm)

23. D-glycero-D-manno-heptose 1,7-bisphosphate phosphatase (GMHEPPA), EC 3.1.3.82, 3.1.3.83
   D-Glycero-D-manno-heptose 1,7-bisphosphate + H2O → D-Glycero-D-manno-heptose 1-phosphate + phosphate  (cytoplasm)
   Genes: HPHPH1_RS06780

24. D-glycero-D-manno-hepose 1-phosphate adenyltransferase (GMHEPAT), EC 2.7.1.167, 2.7.7.70
   ATP + D-Glycero-D-manno-heptose 1-phosphate + H+ → ADP-D-glycero-D-manno-heptose + Diphosphate  (cytoplasm)

25. ADP-D-glycero-D-manno-heptose epimerase (AGMHE), EC 5.1.3.20
   ADP-D-glycero-D-manno-heptose → ADP-L-glycero-D-manno-heptose  (cytoplasm)
   Genes: HPHPH1_RS06775

26. dTDP-4-dehydrorhamnose reductase, reversible (TDPDRRr), EC 1.1.1.133
   dTDP-4-dehydro-6-deoxy-L-mannose(2-) + H+ + NADPH ⇌ dTDP-L-rhamnose + NADP+  (cytoplasm)

27. UDP-3-O-acetylglucosamine deacetylase (UHGADA), EC 3.5.1.108
   H2O + UDP-3-O-(3-hydroxytetradecanoyl)-N-acetylglucosamine → Acetate + UDP-3-O-(3-hydroxytetradecanoyl)-D-glucosamine  (cytoplasm)
   Genes: HPHPH1_RS07800 or WP_000815180.1

28. UDP-3-O-(3-hydroxymyristoyl)glucosamine acyltransferase (U23GAAT), EC 2.3.1.191
   (R)-3-Hydroxytetradecanoyl-[acyl-carrier protein] + UDP-3-O-(3-hydroxytetradecanoyl)-D-glucosamine → acyl carrier protein + H+ + UDP-2,3-bis(3-hydroxytetradecanoyl)glucosamine  (cytoplasm)
   Genes: HPHPH1_RS03680

29. Lipid A disaccaride synthase (LPADSS), EC 2.4.1.182
   2,3-Bis(3-hydroxytetradecanoyl)-beta-D-glucosaminyl 1-phosphate + UDP-2,3-bis(3-hydroxytetradecanoyl)glucosamine → H+ + Lipid A Disaccharide + UDP  (cytoplasm)
   Genes: HPHPH1_RS06815 or WP_001142260.1

30. Tetraacyldisaccharide 4kinase (TDSK), EC 2.7.1.130
   ATP + Lipid A Disaccharide → ADP + H+ + 2,3,23-Tetrakis(beta-hydroxymyristoyl)-D-glucosaminyl-1,6-beta-D-glucosamine 1,4-bisphosphate  (cytoplasm)
   Genes: HPHPH1_RS04345 or WP_000833909.1

31. UDP-sugar hydrolase (USHD), EC 3.6.1.45
   H2O + UDP-2,3-bis(3-hydroxytetradecanoyl)glucosamine → 2 H+ + 2,3-Bis(3-hydroxytetradecanoyl)-beta-D-glucosaminyl 1-phosphate + UMP  (cytoplasm)